Rectum.out.p_ctg.gfa.seq.fa.len.circular.fa.179 (ParkinsonLab/ChickenGIT_modeling), a genome-scale metabolic model of an organism or community that the file does not name: subsystems with one or two reactions (part 2 of 2)

adenine and adenosine salvage II
- H2O + Adenosine => D-Ribose + Adenine in the cytosol. Adenosine ribohydrolase (EC 3.2.2.1), encoded by Rectum_out_p_ctg_gfa_seq_fa_len_circular_279747_278287.
- H2O + Adenosine <=> Adenine + beta-D-Ribofuranose in the cytosol. Adenosine ribohydrolase (EC 3.2.2.1), encoded by Rectum_out_p_ctg_gfa_seq_fa_len_circular_279747_278287.

aldoxime degradation
- H2O + Nicotinamide => NH3 + Niacin in the cytosol. Nicotinamide amidohydrolase (EC 3.5.1.19), encoded by Rectum_out_p_ctg_gfa_seq_fa_len_circular_208176_206740.

NAD salvage pathway I (PNC VI cycle)
- H2O + Nicotinamide => NH3 + Niacin in the cytosol. Nicotinamide amidohydrolase (EC 3.5.1.19), encoded by Rectum_out_p_ctg_gfa_seq_fa_len_circular_208176_206740.

aminopropanol phosphate biosynthesis II
- NAD + L-Threonine => H+ + NADH + L-2-Amino-acetoacetate in the cytosol. L-Threonine:NAD+ oxidoreductase (EC 1.1.1.103), encoded by Rectum_out_p_ctg_gfa_seq_fa_len_circular_1585915_1584758 or Rectum_out_p_ctg_gfa_seq_fa_len_circular_849778_852357.

L-threonine degradation II
- NAD + L-Threonine => H+ + NADH + L-2-Amino-acetoacetate in the cytosol. L-Threonine:NAD+ oxidoreductase (EC 1.1.1.103), encoded by Rectum_out_p_ctg_gfa_seq_fa_len_circular_1585915_1584758 or Rectum_out_p_ctg_gfa_seq_fa_len_circular_849778_852357.

UDP-beta-L-arabinose biosynthesis I (from UDP-alpha-D-xylose)
- UDP-L-arabinose <=> UDP-xylose in the cytosol. UDP-L-arabinose 4-epimerase (EC 5.1.3.5), encoded by Rectum_out_p_ctg_gfa_seq_fa_len_circular_1191693_1192715.

photorespiration II
- 2-Phospho-D-glycerate <=> 3-Phosphoglycerate in the cytosol. 2-Phospho-D-glycerate 2,3-phosphomutase (EC 5.4.2.12), encoded by Rectum_out_p_ctg_gfa_seq_fa_len_circular_1601936_1600416.

purine deoxyribonucleosides salvage
- H+ + ATP + dAMP <=> ADP + dADP in the cytosol. ATP:dAMP phosphotransferase (EC 2.7.4.3), encoded by Rectum_out_p_ctg_gfa_seq_fa_len_circular_1061017_1061637.

myo-inositol degradation I
- DKHP <=> Glycerone-phosphate + 3-Oxopropanoate in the cytosol. 2-Deoxy-5-keto-D-gluconic acid 6-phosphate Dihydroxyacetone phosphate-lyase (EC 4.1.2.29), encoded by Rectum_out_p_ctg_gfa_seq_fa_len_circular_1373366_1374295.

tetrahydrofolate salvage from 5,10-methenyltetrahydrofolate
- H2O + 5-10-Methenyltetrahydrofolate <=> H+ + 10-Formyltetrahydrofolate in the cytosol. 5,10-Methenyltetrahydrofolate 5-hydrolase(decyclizing) (EC 3.5.4.9), encoded by Rectum_out_p_ctg_gfa_seq_fa_len_circular_164960_164130.

geranyl diphosphate biosynthesis
- Isopentenyldiphosphate + DMAPP <=> PPi + H+ + Geranyldiphosphate in the cytosol. Dimethylallyl-diphosphate:isopentenyl-diphosphate (EC 2.5.1.1), encoded by Rectum_out_p_ctg_gfa_seq_fa_len_circular_787570_788349.

trans, trans-farnesyl diphosphate biosynthesis
- Isopentenyldiphosphate + DMAPP <=> PPi + H+ + Geranyldiphosphate in the cytosol. Dimethylallyl-diphosphate:isopentenyl-diphosphate (EC 2.5.1.1), encoded by Rectum_out_p_ctg_gfa_seq_fa_len_circular_787570_788349.
- Isopentenyldiphosphate + Geranyldiphosphate => PPi + H+ + Farnesyldiphosphate in the cytosol. Geranyl-diphosphate:isopentenyl-diphosphate geranyltrans-transferase (EC 2.5.1.10), encoded by Rectum_out_p_ctg_gfa_seq_fa_len_circular_787501_788289.

mono-trans, poly-cis decaprenyl phosphate biosynthesis
- Isopentenyldiphosphate + DMAPP <=> PPi + H+ + Geranyldiphosphate in the cytosol. Dimethylallyl-diphosphate:isopentenyl-diphosphate (EC 2.5.1.1), encoded by Rectum_out_p_ctg_gfa_seq_fa_len_circular_787570_788349.

bisabolene biosynthesis (engineered)
- Isopentenyldiphosphate + DMAPP <=> PPi + H+ + Geranyldiphosphate in the cytosol. Dimethylallyl-diphosphate:isopentenyl-diphosphate (EC 2.5.1.1), encoded by Rectum_out_p_ctg_gfa_seq_fa_len_circular_787570_788349.
- Isopentenyldiphosphate + Geranyldiphosphate => PPi + H+ + Farnesyldiphosphate in the cytosol. Geranyl-diphosphate:isopentenyl-diphosphate geranyltrans-transferase (EC 2.5.1.10), encoded by Rectum_out_p_ctg_gfa_seq_fa_len_circular_787501_788289.

beta-(1,4)-mannan degradation
- D-mannose-6-phosphate <=> D-Mannose1-phosphate in the cytosol. D-Mannose 6-phosphate 1,6-phosphomutase (EC 5.4.2.8, 2.7.5.7), encoded by Rectum_out_p_ctg_gfa_seq_fa_len_circular_544740_543034.

beta-1,4-D-mannosyl-N-acetyl-D-glucosamine degradation
- D-mannose-6-phosphate <=> D-Mannose1-phosphate in the cytosol. D-Mannose 6-phosphate 1,6-phosphomutase (EC 5.4.2.8, 2.7.5.7), encoded by Rectum_out_p_ctg_gfa_seq_fa_len_circular_544740_543034.

pyridoxal 5'-phosphate biosynthesis I
- H2O + NAD + D-Erythrose4-phosphate <=> 2 H+ + NADH + 4-Phosphoerythronate in the cytosol. D-erythrose 4-phosphate:NAD+ oxidoreductase (EC 1.2.1.72), encoded by Rectum_out_p_ctg_gfa_seq_fa_len_circular_1605063_1604065.
- H+ + Pyruvate + Glyceraldehyde3-phosphate => CO2 + 1-deoxy-D-xylulose5-phosphate in the cytosol. 1-Deoxy-D-xylulose-5-phosphate pyruvate-lyase (carboxylating) (EC 2.2.1.7, 4.1.3.37), encoded by Rectum_out_p_ctg_gfa_seq_fa_len_circular_1258702_1260534.

pyrimidine ribonucleosides degradation
- Phosphate + Uridine <=> Uracil + Ribose 1-phosphate in the cytosol. Uridine:phosphate alpha-D-ribosyltransferase (EC 2.4.2.2, 2.4.2.3), encoded by Rectum_out_p_ctg_gfa_seq_fa_len_circular_155510_154311.
- Ribose 1-phosphate + 5-FU <=> Phosphate + 5-Fluorouridine in the cytosol. 5-fluorouridine:phosphate alpha-D-ribosyltransferase (EC 2.4.2.2, 2.4.2.3), encoded by Rectum_out_p_ctg_gfa_seq_fa_len_circular_155510_154311.

geranylgeranyl diphosphate biosynthesis
- Isopentenyldiphosphate + Farnesyldiphosphate => PPi + H+ + Geranylgeranyl diphosphate in the cytosol. trans,trans-Farnesyl-diphosphate:isopentenyl-diphosphate farnesyltranstransferase (EC 2.5.1.29), encoded by Rectum_out_p_ctg_gfa_seq_fa_len_circular_787570_788349.

fructose degradation
- ATP + D-fructose-1-phosphate => H+ + ADP + D-fructose-1,6-bisphosphate in the cytosol. ATP:D-fructose-1-phosphate 6-phosphotransferase (EC 2.7.1.56), encoded by Rectum_out_p_ctg_gfa_seq_fa_len_circular_922970_923872.
- ATP + D-Tagatose 6-phosphate => H+ + ADP + D-Tagatose 1,6-biphosphate in the cytosol. ATP:D-tagatose-6-phosphate 1-phosphotransferase (EC 2.7.1.11), encoded by Rectum_out_p_ctg_gfa_seq_fa_len_circular_1627349_1626216 or Rectum_out_p_ctg_gfa_seq_fa_len_circular_922970_923872.

chitin derivatives degradation
- N-Acetyl-D-glucosamine 6-phosphate <=> N-Acetyl-D-glucosamine1-phosphate in the cytosol. N-Acetyl-D-glucosamine 1-phosphate 1,6-phosphomutase (EC 5.4.2.3, 2.7.5.2), encoded by Rectum_out_p_ctg_gfa_seq_fa_len_circular_1708226_1706934.

pyrimidine deoxyribonucleosides salvage
- 5-10-Methylenetetrahydrofolate + dUMP => Dihydrofolate + dTMP in the cytosol. 5,10-Methylenetetrahydrofolate:dUMP C-methyltransferase (EC 2.1.1.45), encoded by Rectum_out_p_ctg_gfa_seq_fa_len_circular_1098665_1099492.
- 5-10-Methylenetetrahydrofolate + dUMP + FMNH2 <=> H+ + Tetrahydrofolate + dTMP + FMN in the cytosol. TMDSf (EC 2.1.1.45), encoded by Rectum_out_p_ctg_gfa_seq_fa_len_circular_1098665_1099492.

L-lysine biosynthesis I
- Phosphate + NADP + L-Aspartate4-semialdehyde <=> H+ + NADPH + 4-Phospho-L-aspartate in the cytosol. L-Aspartate-4-semialdehyde:NADP+ oxidoreductase (phosphorylating) (EC 1.2.1.11), encoded by Rectum_out_p_ctg_gfa_seq_fa_len_circular_1724087_1725064.
- Pyruvate + L-Aspartate4-semialdehyde => H2O + H+ + (2S,4S)-4-Hydroxy-2,3,4,5-tetrahydrodipicolinate in the cytosol. L-Aspartate-4-semialdehyde hydro-lyase (adding pyruvate and cyclizing) (EC 4.3.3.7, 4.2.1.52), encoded by Rectum_out_p_ctg_gfa_seq_fa_len_circular_1725090_1725929.

L-homoserine biosynthesis
- Phosphate + NADP + L-Aspartate4-semialdehyde <=> H+ + NADPH + 4-Phospho-L-aspartate in the cytosol. L-Aspartate-4-semialdehyde:NADP+ oxidoreductase (phosphorylating) (EC 1.2.1.11), encoded by Rectum_out_p_ctg_gfa_seq_fa_len_circular_1724087_1725064.

ectoine biosynthesis
- Phosphate + NADP + L-Aspartate4-semialdehyde <=> H+ + NADPH + 4-Phospho-L-aspartate in the cytosol. L-Aspartate-4-semialdehyde:NADP+ oxidoreductase (phosphorylating) (EC 1.2.1.11), encoded by Rectum_out_p_ctg_gfa_seq_fa_len_circular_1724087_1725064.

L-lysine biosynthesis II
- Phosphate + NADP + L-Aspartate4-semialdehyde <=> H+ + NADPH + 4-Phospho-L-aspartate in the cytosol. L-Aspartate-4-semialdehyde:NADP+ oxidoreductase (phosphorylating) (EC 1.2.1.11), encoded by Rectum_out_p_ctg_gfa_seq_fa_len_circular_1724087_1725064.
- Pyruvate + L-Aspartate4-semialdehyde => H2O + H+ + (2S,4S)-4-Hydroxy-2,3,4,5-tetrahydrodipicolinate in the cytosol. L-Aspartate-4-semialdehyde hydro-lyase (adding pyruvate and cyclizing) (EC 4.3.3.7, 4.2.1.52), encoded by Rectum_out_p_ctg_gfa_seq_fa_len_circular_1725090_1725929.

L-lysine biosynthesis III
- Phosphate + NADP + L-Aspartate4-semialdehyde <=> H+ + NADPH + 4-Phospho-L-aspartate in the cytosol. L-Aspartate-4-semialdehyde:NADP+ oxidoreductase (phosphorylating) (EC 1.2.1.11), encoded by Rectum_out_p_ctg_gfa_seq_fa_len_circular_1724087_1725064.
- Pyruvate + L-Aspartate4-semialdehyde => H2O + H+ + (2S,4S)-4-Hydroxy-2,3,4,5-tetrahydrodipicolinate in the cytosol. L-Aspartate-4-semialdehyde hydro-lyase (adding pyruvate and cyclizing) (EC 4.3.3.7, 4.2.1.52), encoded by Rectum_out_p_ctg_gfa_seq_fa_len_circular_1725090_1725929.

L-lysine biosynthesis VI
- Phosphate + NADP + L-Aspartate4-semialdehyde <=> H+ + NADPH + 4-Phospho-L-aspartate in the cytosol. L-Aspartate-4-semialdehyde:NADP+ oxidoreductase (phosphorylating) (EC 1.2.1.11), encoded by Rectum_out_p_ctg_gfa_seq_fa_len_circular_1724087_1725064.
- Pyruvate + L-Aspartate4-semialdehyde => H2O + H+ + (2S,4S)-4-Hydroxy-2,3,4,5-tetrahydrodipicolinate in the cytosol. L-Aspartate-4-semialdehyde hydro-lyase (adding pyruvate and cyclizing) (EC 4.3.3.7, 4.2.1.52), encoded by Rectum_out_p_ctg_gfa_seq_fa_len_circular_1725090_1725929.

spermidine biosynthesis II
- Phosphate + NADP + L-Aspartate4-semialdehyde <=> H+ + NADPH + 4-Phospho-L-aspartate in the cytosol. L-Aspartate-4-semialdehyde:NADP+ oxidoreductase (phosphorylating) (EC 1.2.1.11), encoded by Rectum_out_p_ctg_gfa_seq_fa_len_circular_1724087_1725064.

norspermidine biosynthesis
- Phosphate + NADP + L-Aspartate4-semialdehyde <=> H+ + NADPH + 4-Phospho-L-aspartate in the cytosol. L-Aspartate-4-semialdehyde:NADP+ oxidoreductase (phosphorylating) (EC 1.2.1.11), encoded by Rectum_out_p_ctg_gfa_seq_fa_len_circular_1724087_1725064.

grixazone biosynthesis
- Phosphate + NADP + L-Aspartate4-semialdehyde <=> H+ + NADPH + 4-Phospho-L-aspartate in the cytosol. L-Aspartate-4-semialdehyde:NADP+ oxidoreductase (phosphorylating) (EC 1.2.1.11), encoded by Rectum_out_p_ctg_gfa_seq_fa_len_circular_1724087_1725064.

L-methionine biosynthesis IV
- Phosphate + NADP + L-Aspartate4-semialdehyde <=> H+ + NADPH + 4-Phospho-L-aspartate in the cytosol. L-Aspartate-4-semialdehyde:NADP+ oxidoreductase (phosphorylating) (EC 1.2.1.11), encoded by Rectum_out_p_ctg_gfa_seq_fa_len_circular_1724087_1725064.

dipicolinate biosynthesis
- Phosphate + NADP + L-Aspartate4-semialdehyde <=> H+ + NADPH + 4-Phospho-L-aspartate in the cytosol. L-Aspartate-4-semialdehyde:NADP+ oxidoreductase (phosphorylating) (EC 1.2.1.11), encoded by Rectum_out_p_ctg_gfa_seq_fa_len_circular_1724087_1725064.
- Pyruvate + L-Aspartate4-semialdehyde => H2O + H+ + (2S,4S)-4-Hydroxy-2,3,4,5-tetrahydrodipicolinate in the cytosol. L-Aspartate-4-semialdehyde hydro-lyase (adding pyruvate and cyclizing) (EC 4.3.3.7, 4.2.1.52), encoded by Rectum_out_p_ctg_gfa_seq_fa_len_circular_1725090_1725929.

platensimycin biosynthesis
- Phosphate + NADP + L-Aspartate4-semialdehyde <=> H+ + NADPH + 4-Phospho-L-aspartate in the cytosol. L-Aspartate-4-semialdehyde:NADP+ oxidoreductase (phosphorylating) (EC 1.2.1.11), encoded by Rectum_out_p_ctg_gfa_seq_fa_len_circular_1724087_1725064.

cremeomycin biosynthesis
- Phosphate + NADP + L-Aspartate4-semialdehyde <=> H+ + NADPH + 4-Phospho-L-aspartate in the cytosol. L-Aspartate-4-semialdehyde:NADP+ oxidoreductase (phosphorylating) (EC 1.2.1.11), encoded by Rectum_out_p_ctg_gfa_seq_fa_len_circular_1724087_1725064.

PWY-6559-2
- Phosphate + NADP + L-Aspartate4-semialdehyde <=> H+ + NADPH + 4-Phospho-L-aspartate in the cytosol. L-Aspartate-4-semialdehyde:NADP+ oxidoreductase (phosphorylating) (EC 1.2.1.11), encoded by Rectum_out_p_ctg_gfa_seq_fa_len_circular_1724087_1725064.

THRBIOSYN-GS
- Phosphate + NADP + L-Aspartate4-semialdehyde <=> H+ + NADPH + 4-Phospho-L-aspartate in the cytosol. L-Aspartate-4-semialdehyde:NADP+ oxidoreductase (phosphorylating) (EC 1.2.1.11), encoded by Rectum_out_p_ctg_gfa_seq_fa_len_circular_1724087_1725064.

dTDP-D-forosamine biosynthesis
- Glucose-1-phosphate + TTP <=> PPi + dTDPglucose in the cytosol. dTTP:alpha-D-glucose-1-phosphate thymidylyltransferase (EC 2.7.7.24), encoded by Rectum_out_p_ctg_gfa_seq_fa_len_circular_1597435_1596578.
- dTDPglucose => H2O + dTDP-4-oxo-6-deoxy-D-glucose in the cytosol. dTDPglucose 4,6-hydro-lyase (EC 4.2.1.46), encoded by Rectum_out_p_ctg_gfa_seq_fa_len_circular_1594592_1593648.

dTDP-D-desosamine biosynthesis
- Glucose-1-phosphate + TTP <=> PPi + dTDPglucose in the cytosol. dTTP:alpha-D-glucose-1-phosphate thymidylyltransferase (EC 2.7.7.24), encoded by Rectum_out_p_ctg_gfa_seq_fa_len_circular_1597435_1596578.
- dTDPglucose => H2O + dTDP-4-oxo-6-deoxy-D-glucose in the cytosol. dTDPglucose 4,6-hydro-lyase (EC 4.2.1.46), encoded by Rectum_out_p_ctg_gfa_seq_fa_len_circular_1594592_1593648.

dTDP-3-acetamido-alpha-D-fucose biosynthesis
- Glucose-1-phosphate + TTP <=> PPi + dTDPglucose in the cytosol. dTTP:alpha-D-glucose-1-phosphate thymidylyltransferase (EC 2.7.7.24), encoded by Rectum_out_p_ctg_gfa_seq_fa_len_circular_1597435_1596578.
- dTDPglucose => H2O + dTDP-4-oxo-6-deoxy-D-glucose in the cytosol. dTDPglucose 4,6-hydro-lyase (EC 4.2.1.46), encoded by Rectum_out_p_ctg_gfa_seq_fa_len_circular_1594592_1593648.

dTDP-D-olivose, dTDP-D-oliose and dTDP-D-mycarose biosynthesis
- Glucose-1-phosphate + TTP <=> PPi + dTDPglucose in the cytosol. dTTP:alpha-D-glucose-1-phosphate thymidylyltransferase (EC 2.7.7.24), encoded by Rectum_out_p_ctg_gfa_seq_fa_len_circular_1597435_1596578.
- dTDPglucose => H2O + dTDP-4-oxo-6-deoxy-D-glucose in the cytosol. dTDPglucose 4,6-hydro-lyase (EC 4.2.1.46), encoded by Rectum_out_p_ctg_gfa_seq_fa_len_circular_1594592_1593648.

dTDP-L-olivose biosynthesis
- Glucose-1-phosphate + TTP <=> PPi + dTDPglucose in the cytosol. dTTP:alpha-D-glucose-1-phosphate thymidylyltransferase (EC 2.7.7.24), encoded by Rectum_out_p_ctg_gfa_seq_fa_len_circular_1597435_1596578.
- dTDPglucose => H2O + dTDP-4-oxo-6-deoxy-D-glucose in the cytosol. dTDPglucose 4,6-hydro-lyase (EC 4.2.1.46), encoded by Rectum_out_p_ctg_gfa_seq_fa_len_circular_1594592_1593648.

dTDP-L-mycarose biosynthesis
- Glucose-1-phosphate + TTP <=> PPi + dTDPglucose in the cytosol. dTTP:alpha-D-glucose-1-phosphate thymidylyltransferase (EC 2.7.7.24), encoded by Rectum_out_p_ctg_gfa_seq_fa_len_circular_1597435_1596578.
- dTDPglucose => H2O + dTDP-4-oxo-6-deoxy-D-glucose in the cytosol. dTDPglucose 4,6-hydro-lyase (EC 4.2.1.46), encoded by Rectum_out_p_ctg_gfa_seq_fa_len_circular_1594592_1593648.

dTDP-L-megosamine biosynthesis
- Glucose-1-phosphate + TTP <=> PPi + dTDPglucose in the cytosol. dTTP:alpha-D-glucose-1-phosphate thymidylyltransferase (EC 2.7.7.24), encoded by Rectum_out_p_ctg_gfa_seq_fa_len_circular_1597435_1596578.
- dTDPglucose => H2O + dTDP-4-oxo-6-deoxy-D-glucose in the cytosol. dTDPglucose 4,6-hydro-lyase (EC 4.2.1.46), encoded by Rectum_out_p_ctg_gfa_seq_fa_len_circular_1594592_1593648.

dTDP-4-O-demethyl-beta-L-noviose biosynthesis
- Glucose-1-phosphate + TTP <=> PPi + dTDPglucose in the cytosol. dTTP:alpha-D-glucose-1-phosphate thymidylyltransferase (EC 2.7.7.24), encoded by Rectum_out_p_ctg_gfa_seq_fa_len_circular_1597435_1596578.
- dTDPglucose => H2O + dTDP-4-oxo-6-deoxy-D-glucose in the cytosol. dTDPglucose 4,6-hydro-lyase (EC 4.2.1.46), encoded by Rectum_out_p_ctg_gfa_seq_fa_len_circular_1594592_1593648.

dTDP-D-beta-fucofuranose biosynthesis
- Glucose-1-phosphate + TTP <=> PPi + dTDPglucose in the cytosol. dTTP:alpha-D-glucose-1-phosphate thymidylyltransferase (EC 2.7.7.24), encoded by Rectum_out_p_ctg_gfa_seq_fa_len_circular_1597435_1596578.
- dTDPglucose => H2O + dTDP-4-oxo-6-deoxy-D-glucose in the cytosol. dTDPglucose 4,6-hydro-lyase (EC 4.2.1.46), encoded by Rectum_out_p_ctg_gfa_seq_fa_len_circular_1594592_1593648.

dTDP-N-acetylthomosamine biosynthesis
- Glucose-1-phosphate + TTP <=> PPi + dTDPglucose in the cytosol. dTTP:alpha-D-glucose-1-phosphate thymidylyltransferase (EC 2.7.7.24), encoded by Rectum_out_p_ctg_gfa_seq_fa_len_circular_1597435_1596578.
- dTDPglucose => H2O + dTDP-4-oxo-6-deoxy-D-glucose in the cytosol. dTDPglucose 4,6-hydro-lyase (EC 4.2.1.46), encoded by Rectum_out_p_ctg_gfa_seq_fa_len_circular_1594592_1593648.

dTDP-N-acetylviosamine biosynthesis
- Glucose-1-phosphate + TTP <=> PPi + dTDPglucose in the cytosol. dTTP:alpha-D-glucose-1-phosphate thymidylyltransferase (EC 2.7.7.24), encoded by Rectum_out_p_ctg_gfa_seq_fa_len_circular_1597435_1596578.
- dTDPglucose => H2O + dTDP-4-oxo-6-deoxy-D-glucose in the cytosol. dTDPglucose 4,6-hydro-lyase (EC 4.2.1.46), encoded by Rectum_out_p_ctg_gfa_seq_fa_len_circular_1594592_1593648.

dTDP-3-acetamido-3,6-dideoxy-alpha-D-glucose biosynthesis
- Glucose-1-phosphate + TTP <=> PPi + dTDPglucose in the cytosol. dTTP:alpha-D-glucose-1-phosphate thymidylyltransferase (EC 2.7.7.24), encoded by Rectum_out_p_ctg_gfa_seq_fa_len_circular_1597435_1596578.
- dTDPglucose => H2O + dTDP-4-oxo-6-deoxy-D-glucose in the cytosol. dTDPglucose 4,6-hydro-lyase (EC 4.2.1.46), encoded by Rectum_out_p_ctg_gfa_seq_fa_len_circular_1594592_1593648.

dTDP-6-deoxy-alpha-D-allose biosynthesis
- Glucose-1-phosphate + TTP <=> PPi + dTDPglucose in the cytosol. dTTP:alpha-D-glucose-1-phosphate thymidylyltransferase (EC 2.7.7.24), encoded by Rectum_out_p_ctg_gfa_seq_fa_len_circular_1597435_1596578.
- dTDPglucose => H2O + dTDP-4-oxo-6-deoxy-D-glucose in the cytosol. dTDPglucose 4,6-hydro-lyase (EC 4.2.1.46), encoded by Rectum_out_p_ctg_gfa_seq_fa_len_circular_1594592_1593648.

dTDP-alpha-D-mycaminose biosynthesis
- Glucose-1-phosphate + TTP <=> PPi + dTDPglucose in the cytosol. dTTP:alpha-D-glucose-1-phosphate thymidylyltransferase (EC 2.7.7.24), encoded by Rectum_out_p_ctg_gfa_seq_fa_len_circular_1597435_1596578.
- dTDPglucose => H2O + dTDP-4-oxo-6-deoxy-D-glucose in the cytosol. dTDPglucose 4,6-hydro-lyase (EC 4.2.1.46), encoded by Rectum_out_p_ctg_gfa_seq_fa_len_circular_1594592_1593648.

dTDP-beta-L-4-epi-vancosamine biosynthesis
- Glucose-1-phosphate + TTP <=> PPi + dTDPglucose in the cytosol. dTTP:alpha-D-glucose-1-phosphate thymidylyltransferase (EC 2.7.7.24), encoded by Rectum_out_p_ctg_gfa_seq_fa_len_circular_1597435_1596578.
- dTDPglucose => H2O + dTDP-4-oxo-6-deoxy-D-glucose in the cytosol. dTDPglucose 4,6-hydro-lyase (EC 4.2.1.46), encoded by Rectum_out_p_ctg_gfa_seq_fa_len_circular_1594592_1593648.

dTDP-beta-L-digitoxose biosynthesis
- Glucose-1-phosphate + TTP <=> PPi + dTDPglucose in the cytosol. dTTP:alpha-D-glucose-1-phosphate thymidylyltransferase (EC 2.7.7.24), encoded by Rectum_out_p_ctg_gfa_seq_fa_len_circular_1597435_1596578.
- dTDPglucose => H2O + dTDP-4-oxo-6-deoxy-D-glucose in the cytosol. dTDPglucose 4,6-hydro-lyase (EC 4.2.1.46), encoded by Rectum_out_p_ctg_gfa_seq_fa_len_circular_1594592_1593648.

dTDP-D-ravidosamine and dTDP-4-acetyl-D-ravidosamine biosynthesis
- Glucose-1-phosphate + TTP <=> PPi + dTDPglucose in the cytosol. dTTP:alpha-D-glucose-1-phosphate thymidylyltransferase (EC 2.7.7.24), encoded by Rectum_out_p_ctg_gfa_seq_fa_len_circular_1597435_1596578.
- dTDPglucose => H2O + dTDP-4-oxo-6-deoxy-D-glucose in the cytosol. dTDPglucose 4,6-hydro-lyase (EC 4.2.1.46), encoded by Rectum_out_p_ctg_gfa_seq_fa_len_circular_1594592_1593648.

dTDP-L-daunosamine biosynthesis
- Glucose-1-phosphate + TTP <=> PPi + dTDPglucose in the cytosol. dTTP:alpha-D-glucose-1-phosphate thymidylyltransferase (EC 2.7.7.24), encoded by Rectum_out_p_ctg_gfa_seq_fa_len_circular_1597435_1596578.
- dTDPglucose => H2O + dTDP-4-oxo-6-deoxy-D-glucose in the cytosol. dTDPglucose 4,6-hydro-lyase (EC 4.2.1.46), encoded by Rectum_out_p_ctg_gfa_seq_fa_len_circular_1594592_1593648.

dTDP-sibirosamine biosynthesis
- Glucose-1-phosphate + TTP <=> PPi + dTDPglucose in the cytosol. dTTP:alpha-D-glucose-1-phosphate thymidylyltransferase (EC 2.7.7.24), encoded by Rectum_out_p_ctg_gfa_seq_fa_len_circular_1597435_1596578.
- dTDPglucose => H2O + dTDP-4-oxo-6-deoxy-D-glucose in the cytosol. dTDPglucose 4,6-hydro-lyase (EC 4.2.1.46), encoded by Rectum_out_p_ctg_gfa_seq_fa_len_circular_1594592_1593648.

glycerol degradation III
- H+ + NADH + Propanal <=> NAD + Optal in the cytosol. Propane-1,3-diol:NAD+ 1-oxidoreductase (EC 1.1.1.1), encoded by Rectum_out_p_ctg_gfa_seq_fa_len_circular_1585915_1584758 or Rectum_out_p_ctg_gfa_seq_fa_len_circular_849778_852357.
- NAD + 1,3-Propanediol <=> H+ + NADH + 3-Hydroxypropanal in the cytosol. propane-1,3-diol:NAD+ 1-oxidoreductase (EC 1.1.1.202), encoded by Rectum_out_p_ctg_gfa_seq_fa_len_circular_1585915_1584758 or Rectum_out_p_ctg_gfa_seq_fa_len_circular_849778_852357.

1,2-propanediol biosynthesis from lactate (engineered)
- NADP + 1,2-Propanediol <=> H+ + NADPH + Lactaldehyde in the cytosol. Propane-1,2-diol:NAD+ 1-oxidoreductase (EC 1.1.1.21, 1.1.1.139), encoded by Rectum_out_p_ctg_gfa_seq_fa_len_circular_289974_289237.
- NADP + (2S)-propane-1,2-diol <=> H+ + NADPH + L-Lactaldehyde in the cytosol. Propane-1,2-diol:NAD+ 1-oxidoreductase (EC 1.1.1.21, 1.1.1.139), encoded by Rectum_out_p_ctg_gfa_seq_fa_len_circular_289974_289237.

m-cresol degradation
- NAD + 2-phenylethanol <=> H+ + NADH + alpha-Tolualdehyde in the cytosol. Phenylethylalcohol:NAD+ oxidoreductase (EC 1.1.1.1), encoded by Rectum_out_p_ctg_gfa_seq_fa_len_circular_849778_852357.
- NAD + Tyrosol <=> H+ + NADH + 4-Hydroxyphenylacetaldehyde in the cytosol. 4-Hydroxyphenylethanol:NAD+ oxidoreductase (EC 1.1.1.1), encoded by Rectum_out_p_ctg_gfa_seq_fa_len_circular_849778_852357.

1,3-dimethylbenzene degradation to 3-methylbenzoate
- NAD + 2-phenylethanol <=> H+ + NADH + alpha-Tolualdehyde in the cytosol. Phenylethylalcohol:NAD+ oxidoreductase (EC 1.1.1.1), encoded by Rectum_out_p_ctg_gfa_seq_fa_len_circular_849778_852357.
- NAD + Tyrosol <=> H+ + NADH + 4-Hydroxyphenylacetaldehyde in the cytosol. 4-Hydroxyphenylethanol:NAD+ oxidoreductase (EC 1.1.1.1), encoded by Rectum_out_p_ctg_gfa_seq_fa_len_circular_849778_852357.

1,4-dimethylbenzene degradation to 4-methylbenzoate
- NAD + 2-phenylethanol <=> H+ + NADH + alpha-Tolualdehyde in the cytosol. Phenylethylalcohol:NAD+ oxidoreductase (EC 1.1.1.1), encoded by Rectum_out_p_ctg_gfa_seq_fa_len_circular_849778_852357.
- NAD + Tyrosol <=> H+ + NADH + 4-Hydroxyphenylacetaldehyde in the cytosol. 4-Hydroxyphenylethanol:NAD+ oxidoreductase (EC 1.1.1.1), encoded by Rectum_out_p_ctg_gfa_seq_fa_len_circular_849778_852357.

3-chlorotoluene degradation II
- NAD + 2-phenylethanol <=> H+ + NADH + alpha-Tolualdehyde in the cytosol. Phenylethylalcohol:NAD+ oxidoreductase (EC 1.1.1.1), encoded by Rectum_out_p_ctg_gfa_seq_fa_len_circular_849778_852357.
- NAD + Tyrosol <=> H+ + NADH + 4-Hydroxyphenylacetaldehyde in the cytosol. 4-Hydroxyphenylethanol:NAD+ oxidoreductase (EC 1.1.1.1), encoded by Rectum_out_p_ctg_gfa_seq_fa_len_circular_849778_852357.

2,5-xylenol and 3,5-xylenol degradation
- NAD + 2-phenylethanol <=> H+ + NADH + alpha-Tolualdehyde in the cytosol. Phenylethylalcohol:NAD+ oxidoreductase (EC 1.1.1.1), encoded by Rectum_out_p_ctg_gfa_seq_fa_len_circular_849778_852357.
- NAD + Tyrosol <=> H+ + NADH + 4-Hydroxyphenylacetaldehyde in the cytosol. 4-Hydroxyphenylethanol:NAD+ oxidoreductase (EC 1.1.1.1), encoded by Rectum_out_p_ctg_gfa_seq_fa_len_circular_849778_852357.

toluene degradation to benzoate
- NAD + 2-phenylethanol <=> H+ + NADH + alpha-Tolualdehyde in the cytosol. Phenylethylalcohol:NAD+ oxidoreductase (EC 1.1.1.1), encoded by Rectum_out_p_ctg_gfa_seq_fa_len_circular_849778_852357.
- NAD + Tyrosol <=> H+ + NADH + 4-Hydroxyphenylacetaldehyde in the cytosol. 4-Hydroxyphenylethanol:NAD+ oxidoreductase (EC 1.1.1.1), encoded by Rectum_out_p_ctg_gfa_seq_fa_len_circular_849778_852357.

4-nitrotoluene degradation I
- H2O + NAD + Protocatechuatealdehyde <=> 2 H+ + NADH + Homoprotocatechuate in the cytosol. 3,4-Dihydroxyphenylacetaldehyde:NAD+ oxidoreductase (EC 1.2.1.3, 1.1.1.70), encoded by Rectum_out_p_ctg_gfa_seq_fa_len_circular_849778_852357.

p-cymene degradation to p-cumate
- H2O + NAD + Protocatechuatealdehyde <=> 2 H+ + NADH + Homoprotocatechuate in the cytosol. 3,4-Dihydroxyphenylacetaldehyde:NAD+ oxidoreductase (EC 1.2.1.3, 1.1.1.70), encoded by Rectum_out_p_ctg_gfa_seq_fa_len_circular_849778_852357.

(-)-dehydrodiconiferyl alcohol degradation
- H2O + NAD + Protocatechuatealdehyde <=> 2 H+ + NADH + Homoprotocatechuate in the cytosol. 3,4-Dihydroxyphenylacetaldehyde:NAD+ oxidoreductase (EC 1.2.1.3, 1.1.1.70), encoded by Rectum_out_p_ctg_gfa_seq_fa_len_circular_849778_852357.

L-leucine degradation I
- ATP + H2CO3 + Dimethylacryloyl-CoA => Phosphate + H+ + ADP + 3-Methylglutaconyl-CoA in the cytosol. 3-Methylcrotonoyl-CoA:carbon-dioxide ligase (ADP-forming) (EC 6.4.1.4), encoded by Rectum_out_p_ctg_gfa_seq_fa_len_circular_29089_27749.

PYR-TO-BUT-NADPH
- 2 H+ + NADPH + Acetoacetyl-CoA => NADP + 3-Hydroxybutanoyl-CoA in the cytosol. (S)-3-Hydroxybutanoyl-CoA:NADP+ oxidoreductase (EC 1.1.1.36), encoded by Rectum_out_p_ctg_gfa_seq_fa_len_circular_32151_31408.

candicidin biosynthesis
- Acetyl-CoA + carboxybiotin => Malonyl-CoA + BIOT in the cytosol. Acetyl-CoA carbon-dioxide ligase (EC 2.1.3.15), encoded by Rectum_out_p_ctg_gfa_seq_fa_len_circular_25763_24906 and Rectum_out_p_ctg_gfa_seq_fa_len_circular_26609_25818.
- Acetyl-CoA + Carboxybiotin-carboxyl-carrier protein => Malonyl-CoA + Holo-[carboxylase] in the cytosol. Acetyl-CoA:carbon-dioxide ligase (ADP-forming) (EC 2.1.3.15), encoded by Rectum_out_p_ctg_gfa_seq_fa_len_circular_25763_24906 and Rectum_out_p_ctg_gfa_seq_fa_len_circular_26609_25818.

mycobactin biosynthesis
- Malonyl-CoA + ACP => CoA + Malonyl-acyl-carrierprotein- in the cytosol. Malonyl-CoA:[acyl-carrier-protein] S-malonyltransferase (EC 2.3.1.39), encoded by Rectum_out_p_ctg_gfa_seq_fa_len_circular_1523221_1524564 or Rectum_out_p_ctg_gfa_seq_fa_len_circular_287271_285607 or Rectum_out_p_ctg_gfa_seq_fa_len_circular_32151_31408 or Rectum_out_p_ctg_gfa_seq_fa_len_circular_33074_32217.

mupirocin biosynthesis
- Malonyl-CoA + ACP => CoA + Malonyl-acyl-carrierprotein- in the cytosol. Malonyl-CoA:[acyl-carrier-protein] S-malonyltransferase (EC 2.3.1.39), encoded by Rectum_out_p_ctg_gfa_seq_fa_len_circular_1523221_1524564 or Rectum_out_p_ctg_gfa_seq_fa_len_circular_287271_285607 or Rectum_out_p_ctg_gfa_seq_fa_len_circular_32151_31408 or Rectum_out_p_ctg_gfa_seq_fa_len_circular_33074_32217.

bryostatin biosynthesis
- Malonyl-CoA + ACP => CoA + Malonyl-acyl-carrierprotein- in the cytosol. Malonyl-CoA:[acyl-carrier-protein] S-malonyltransferase (EC 2.3.1.39), encoded by Rectum_out_p_ctg_gfa_seq_fa_len_circular_1523221_1524564 or Rectum_out_p_ctg_gfa_seq_fa_len_circular_287271_285607 or Rectum_out_p_ctg_gfa_seq_fa_len_circular_32151_31408 or Rectum_out_p_ctg_gfa_seq_fa_len_circular_33074_32217.

pederin biosynthesis
- Malonyl-CoA + ACP => CoA + Malonyl-acyl-carrierprotein- in the cytosol. Malonyl-CoA:[acyl-carrier-protein] S-malonyltransferase (EC 2.3.1.39), encoded by Rectum_out_p_ctg_gfa_seq_fa_len_circular_1523221_1524564 or Rectum_out_p_ctg_gfa_seq_fa_len_circular_287271_285607 or Rectum_out_p_ctg_gfa_seq_fa_len_circular_32151_31408 or Rectum_out_p_ctg_gfa_seq_fa_len_circular_33074_32217.

PWY-8438
- Malonyl-CoA + ACP => CoA + Malonyl-acyl-carrierprotein- in the cytosol. Malonyl-CoA:[acyl-carrier-protein] S-malonyltransferase (EC 2.3.1.39), encoded by Rectum_out_p_ctg_gfa_seq_fa_len_circular_1523221_1524564 or Rectum_out_p_ctg_gfa_seq_fa_len_circular_287271_285607 or Rectum_out_p_ctg_gfa_seq_fa_len_circular_32151_31408 or Rectum_out_p_ctg_gfa_seq_fa_len_circular_33074_32217.

L-selenocysteine biosynthesis I (bacteria)
- ATP + L-Serine + tRNA(Ser) <=> PPi + 2 H+ + AMP + L-Seryl-tRNA(Ser) in the cytosol. L-Serine:tRNA(Ser) ligase (AMP-forming) (EC 6.1.1.11), encoded by Rectum_out_p_ctg_gfa_seq_fa_len_circular_81703_82959.

queuosine biosynthesis
- Base Q + tRNA guanine <=> H+ + Guanine + tRNA queuine in the cytosol. tRNA-guanine:queuine tRNA-ribosyltransferase (EC 2.4.2.29), encoded by Rectum_out_p_ctg_gfa_seq_fa_len_circular_1353048_1354163.

queuosine biosynthesis III (queuosine salvage)
- Base Q + tRNA guanine <=> H+ + Guanine + tRNA queuine in the cytosol. tRNA-guanine:queuine tRNA-ribosyltransferase (EC 2.4.2.29), encoded by Rectum_out_p_ctg_gfa_seq_fa_len_circular_1353048_1354163.

pyrimidine deoxyribonucleotide phosphorylation
- ATP + Deoxynucleoside phosphate <=> ADP + Deoxynucleoside diphosphate in the cytosol. ATP:deoxynucleoside-phosphate phosphotransferase (EC 2.7.4.25, 2.7.4.14, 2.7.4.13), encoded by Rectum_out_p_ctg_gfa_seq_fa_len_circular_407845_407183.

sterol biosynthesis (methylotrophs)
- 3 H+ + 3 NADPH + 3 O2 + Methostenol => 4 H2O + CO2 + 3 NADP + Lathosterol in the cytosol. rxn06655 (EC 1.1.1.170), encoded by Rectum_out_p_ctg_gfa_seq_fa_len_circular_771437_775465.

tetrapyrrole biosynthesis I (from glutamate)
- ATP + L-Glutamate + tRNA-Glu => PPi + H+ + AMP + L-Glutamyl-tRNA-Glu in the cytosol. L-Glutamate:tRNA(Glu) ligase (AMP-forming) (EC 6.1.1.24), encoded by Rectum_out_p_ctg_gfa_seq_fa_len_circular_87100_85562.

hydrogen production I
- 3 H+ + NADH + 2 Reducedferredoxin => NAD + 2 Oxidizedferredoxin + 2 H2 in the cytosol. electron bifurcating hydrogenase (NAD, ferredoxin) (EC 1.12.1.4), encoded by Rectum_out_p_ctg_gfa_seq_fa_len_circular_1255072_1256877 and Rectum_out_p_ctg_gfa_seq_fa_len_circular_1256920_1258644.

L-alanine biosynthesis III
- L-Cysteine + a [ThiI sulfur-carrier protein]-L-cysteine => L-Alanine + a ThiI persulfide in the cytosol. RXN-9787 (EC 2.8.1.7), encoded by Rectum_out_p_ctg_gfa_seq_fa_len_circular_1085090_1086136.
- 2 Reducedferredoxin + a ThiI persulfide + Adenylated-ThiS-Proteins => AMP + 2 Oxidizedferredoxin + a [ThiI sulfur-carrier protein]-L-cysteine + C-terminal Gly-NH-CH(2)-C(O)SH residue in the cytosol. RXN-9788 (EC 2.8.1.7), encoded by Rectum_out_p_ctg_gfa_seq_fa_len_circular_1085090_1086136.

molybdopterin biosynthesis
- L-Cysteine + a [ThiI sulfur-carrier protein]-L-cysteine => L-Alanine + a ThiI persulfide in the cytosol. RXN-9787 (EC 2.8.1.7), encoded by Rectum_out_p_ctg_gfa_seq_fa_len_circular_1085090_1086136.
- 2 Reducedferredoxin + a ThiI persulfide + Adenylated-ThiS-Proteins => AMP + 2 Oxidizedferredoxin + a [ThiI sulfur-carrier protein]-L-cysteine + C-terminal Gly-NH-CH(2)-C(O)SH residue in the cytosol. RXN-9788 (EC 2.8.1.7), encoded by Rectum_out_p_ctg_gfa_seq_fa_len_circular_1085090_1086136.

[2Fe-2S] iron-sulfur cluster biosynthesis
- L-Cysteine + a [ThiI sulfur-carrier protein]-L-cysteine => L-Alanine + a ThiI persulfide in the cytosol. RXN-9787 (EC 2.8.1.7), encoded by Rectum_out_p_ctg_gfa_seq_fa_len_circular_1085090_1086136.
- 2 Reducedferredoxin + a ThiI persulfide + Adenylated-ThiS-Proteins => AMP + 2 Oxidizedferredoxin + a [ThiI sulfur-carrier protein]-L-cysteine + C-terminal Gly-NH-CH(2)-C(O)SH residue in the cytosol. RXN-9788 (EC 2.8.1.7), encoded by Rectum_out_p_ctg_gfa_seq_fa_len_circular_1085090_1086136.

tRNA-uridine 2-thiolation and selenation (bacteria)
- L-Cysteine + a [ThiI sulfur-carrier protein]-L-cysteine => L-Alanine + a ThiI persulfide in the cytosol. RXN-9787 (EC 2.8.1.7), encoded by Rectum_out_p_ctg_gfa_seq_fa_len_circular_1085090_1086136.
- 2 Reducedferredoxin + a ThiI persulfide + Adenylated-ThiS-Proteins => AMP + 2 Oxidizedferredoxin + a [ThiI sulfur-carrier protein]-L-cysteine + C-terminal Gly-NH-CH(2)-C(O)SH residue in the cytosol. RXN-9788 (EC 2.8.1.7), encoded by Rectum_out_p_ctg_gfa_seq_fa_len_circular_1085090_1086136.

bis(guanylyl molybdopterin) cofactor sulfurylation
- L-Cysteine + a [ThiI sulfur-carrier protein]-L-cysteine => L-Alanine + a ThiI persulfide in the cytosol. RXN-9787 (EC 2.8.1.7), encoded by Rectum_out_p_ctg_gfa_seq_fa_len_circular_1085090_1086136.
- 2 Reducedferredoxin + a ThiI persulfide + Adenylated-ThiS-Proteins => AMP + 2 Oxidizedferredoxin + a [ThiI sulfur-carrier protein]-L-cysteine + C-terminal Gly-NH-CH(2)-C(O)SH residue in the cytosol. RXN-9788 (EC 2.8.1.7), encoded by Rectum_out_p_ctg_gfa_seq_fa_len_circular_1085090_1086136.

cytidylyl molybdenum cofactor sulfurylation
- L-Cysteine + a [ThiI sulfur-carrier protein]-L-cysteine => L-Alanine + a ThiI persulfide in the cytosol. RXN-9787 (EC 2.8.1.7), encoded by Rectum_out_p_ctg_gfa_seq_fa_len_circular_1085090_1086136.
- 2 Reducedferredoxin + a ThiI persulfide + Adenylated-ThiS-Proteins => AMP + 2 Oxidizedferredoxin + a [ThiI sulfur-carrier protein]-L-cysteine + C-terminal Gly-NH-CH(2)-C(O)SH residue in the cytosol. RXN-9788 (EC 2.8.1.7), encoded by Rectum_out_p_ctg_gfa_seq_fa_len_circular_1085090_1086136.

ISOBILE-BIOSYN
- NAD + Isolithocholate <=> H+ + NADH + 3-Oxo-5beta-cholanate in the cytosol. 3beta-hydroxycholanate 3-dehydrogenase (NAD+) forming isoLCA (EC 1.1.1.391), encoded by Rectum_out_p_ctg_gfa_seq_fa_len_circular_289968_289174.
- NAD + 3beta,12alpha-dihydroxy-5beta-cholan-24-oate <=> H+ + NADH + (5beta,12alpha)-12-hydroxy-3-oxocholan-24-oate in the cytosol. 3beta-hydroxycholanate 3-dehydrogenase (NAD+) forming isoDCA (EC 1.1.1.391), encoded by Rectum_out_p_ctg_gfa_seq_fa_len_circular_289968_289174.